638_or_mb1_mdr_rdr_dp_mb2_lib_bz_fix (JorgeAEP/JorgeEspejel_MasterThesis): Membrane Metabolism
Organism: an organism or community that the file does not name
11 reactions and 4 genes.
The model file names no subsystems; reactions are grouped by the subsystem or pathway that their identifiers have in BiGG, VMH, KEGG or MetaCyc, so a group may be only a fragment of its pathway.

reaction | equation | compartment | EC | gene rule | PMID
FASm220 | 3 H+ + (S)-Methylmalonyl-CoA + 2 NADPH + Arachidic acid => CO2 + CoA + H2O + 2 NADP+ + Methyl behenic acid | cytosol | - | - | -
FASm240 | 3 H+ + Methyl behenic acid + (S)-Methylmalonyl-CoA + 2 NADPH => CO2 + CoA + Dimethyl lignoceric acid + H2O + 2 NADP+ | cytosol | - | - | -
FASm260 | Dimethyl lignoceric acid + 3 H+ + (S)-Methylmalonyl-CoA + 2 NADPH => CO2 + CoA + H2O + 2 NADP+ + Tri-methyl hexacosanoate | cytosol | - | - | -
FASm280 | 3 H+ + (S)-Methylmalonyl-CoA + 2 NADPH + Tri-methyl hexacosanoate => CO2 + CoA + H2O + 2 NADP+ + Tetra-methyl octacosanoate | cytosol | - | - | -
PDIMAS | 2 H+ + 2 Tetra-methyl octacosanoate + Phthiocerol A => 2 H2O + Phthiocerol dimycocerosate A (Mtb) | cytosol | - | - | -
MCBTS3 | ATP + 2 L-Lysine + 2 NADP+ + 3.5 O2 + Octanoyl-CoA (n-C8:0CoA) + L-Serine + Salicylate + (R)-3-Hydroxybutanoate => ADP + CO2 + CoA + 2 H+ + 5 H2O + 2 NADPH + Phosphate + Carboxymycobactin T (R=8 carbon, final carbon is carboxyl group) | cytosol | - | PIEJJB_02277 and PIEJJB_02279 | -
ARACHTA | Acyl carrier protein + Arachidyl coenzyme A <=> CoA + Eicosanoyl-ACP (n-C20:0) | cytosol | - | - | -
PREPTHS | 14 H+ + 2 Malonyl CoA + 2 (S)-Methylmalonyl-CoA + 10 NADPH + Eicosanoyl-ACP (n-C20:0) => 2 CO2 + 4 CoA + 5 H2O + 10 NADP+ + Phthiocerol precursor bound ACP | cytosol | - | - | -
PREPHACPH | H2O + Phthiocerol precursor bound ACP => Acyl carrier protein + H+ + Phthiocerol precursor | cytosol | - | - | -
PHTHDLS | H+ + Phthiocerol precursor => CO2 + Phthiodolone | cytosol | - | - | -
PHTHS | S-Adenosyl-L-methionine + NADPH + Phthiodolone => S-Adenosyl-L-homocysteine + NADP+ + Phthiocerol A | cytosol | - | PIEJJB_01745 and PIEJJB_01892 | -